Path2Models BMID000000140957: Glycosphingolipid biosynthesis - ganglio series
Organism: Saccharopolyspora erythraea (strain NRRL 23338)
2 reactions and 1 gene.
The model assigns no subsystems; reactions are grouped by the KEGG pathway of their KEGG reaction, so a group may be only a fragment of its pathway. Arrows are two-way because the pipeline did not curate directions.

1. (N-Acetylneuraminyl)-galactosylglucosylceramide N-acetylgalactosaminyltransferase, EC 2.4.1.165, 2.4.1.92
   H(+) + UDP + beta-D-GalNAc-(1->4)-[alpha-Neu5Ac-(2->3)]-beta-D-Gal-(1->4)-beta-D-Glc-(1<->1')-Cer ⇌ UDP-N-acetyl-alpha-D-galactosamine + alpha-N-acetylneuraminyl-(2->3)-alpha-D-galactosyl-(1->4)-beta-D-glucosyl-(1<->1)-ceramide  (intracellular)
   Genes: SACE_RS18675 [SACE_3851]

2. N-Acetyl-D-galactosaminyl-(N-acetylneuraminyl)-D-galactosyl-D- glucosylceramide N-acetylhexosaminohydrolase, EC 3.2.1.52
   H2O + beta-D-GalNAc-(1->4)-[alpha-Neu5Ac-(2->3)]-beta-D-Gal-(1->4)-beta-D-Glc-(1<->1')-Cer ⇌ N-acetyl-D-galactosamine + alpha-N-acetylneuraminyl-(2->3)-alpha-D-galactosyl-(1->4)-beta-D-glucosyl-(1<->1)-ceramide  (intracellular)
   Genes: SACE_RS18675 [SACE_3851]